One subsystem of faecalibacterium_taiwanense (brovolia/bacmodel), a genome-scale metabolic model of Faecalibacterium taiwanense: 4 reactions and 1 gene.

reaction | equation | compartment | EC | gene rule | PMID
L-threonine acetaldehyde-lyase (glycine-forming) | L-Threonine => Acetaldehyde + Glycine | cytosol | 4.1.2.48, 4.1.2.5 | - | -
L-Allothreonine acetaldehyde-lyase | L-Allothreonine <=> Acetaldehyde + Glycine | cytosol | 4.1.2.48, 4.1.2.5 | - | -
acetaldehyde:NAD+ oxidoreductase (CoA-acetylating) | NAD + CoA + Acetaldehyde <=> H+ + NADH + Acetyl-CoA | cytosol | 1.2.1.10 | scaffold4_size319973_190 | -
butanal:NAD+ oxidoreductase (CoA-acylating) | NAD + CoA + Butanal <=> H+ + NADH + Butyryl-CoA | cytosol | 1.2.1.10 | scaffold4_size319973_190 | -

Subsystem: L-threonine degradation IV